Pathway: Metabolic pathways - Prodigiosinella aquatilis (part 6 of 9)
KEGG pathway prod01100
Organism: Prodigiosinella aquatilis (Prokaryotes > Bacteria > Enterobacteria > Prodigiosinella)
Derived from the reference map by orthology, which does not show that the pathway is active here.

Further reactions
L-Leucine <=> 4-Methyl-2-oxopentanoate. L-Leucine + 2-Oxoglutarate <=> 4-Methyl-2-oxopentanoate + L-Glutamate (R01090, EC 2.6.1.42). Catalysed by branched-chain amino acid aminotransferase: PCO85_19085, PCO85_21730.
Oxaloacetate <=> L-Aspartate. L-Aspartate + 2-Oxoglutarate <=> Oxaloacetate + L-Glutamate (R00355, EC 2.6.1.1). Catalysed by aspartate aminotransferase: PCO85_22010; aspartate aminotransferase: PCO85_12505.
Pyruvate <=> L-Alanine. L-Alanine + 2-Oxoglutarate <=> Pyruvate + L-Glutamate (R00258, EC 2.6.1.2). Catalysed by alanine-synthesizing transaminase: PCO85_15020.
Glycine <=> 5-Aminolevulinate. Succinyl-CoA + Glycine <=> 5-Aminolevulinate + CoA + CO2 (R00830, EC 2.3.1.37). Catalysed by 5-aminolevulinate synthase: hemA (PCO85_05335).
N-Acetyl-L-citrulline <=> L-Citrulline. N-Acetyl-L-citrulline + H2O <=> Acetate + L-Citrulline (R09107, EC 3.5.1.16). Catalysed by acetylornithine deacetylase: argE.
Anthraniloyl-CoA <=> 2-Methylquinolin-4-ol. Anthraniloyl-CoA + 2 Malonyl-CoA <=> 2-Methylquinolin-4-ol + 3 CO2 + 3 CoA (R12049, EC 2.3.1.-). Catalysed by acyl carrier protein: PCO85_08025.
Indoleglycerol phosphate <=> Indole. Indoleglycerol phosphate <=> Indole + D-Glyceraldehyde 3-phosphate (R02340, EC 4.2.1.20). Catalysed by tryptophan synthase alpha chain: trpA.
Nitrogen <=> Ammonia. 16 ATP + Nitrogen + 8 Reduced ferredoxin + 8 H+ + 16 H2O <=> 16 Orthophosphate + 16 ADP + 8 Oxidized ferredoxin + 2 Ammonia + Hydrogen (R05185, EC 1.18.6.1). Catalysed by nitrogenase molybdenum-iron protein alpha chain: nifD (PCO85_20210); nitrogenase iron protein NifH: nifH (PCO85_20215); nitrogenase molybdenum-iron protein beta chain: nifK (PCO85_20205).
Acetate <=> Acetyl-CoA. ATP + Acetate + CoA <=> AMP + Diphosphate + Acetyl-CoA (R00235, EC 6.2.1.1). Catalysed by acetyl-CoA synthetase: acs (PCO85_03975).
L-Gulonate <=> L-Gulono-1,4-lactone. L-Gulono-1,4-lactone + H2O <=> L-Gulonate (R02933, EC 3.1.1.17). Catalysed by gluconolactonase: PCO85_19840.
2-Aminomuconate semialdehyde <=> 2-Aminomuconate. 2-Aminomuconate semialdehyde + NAD+ + H2O <=> 2-Aminomuconate + H+ + NADH (R03889, EC 1.2.1.32). Catalysed by aminomuconate-semialdehyde/2-hydroxymuconate-6-semialdehyde dehydrogenase: PCO85_03385.
CO2 <=> Formate. CO2 + Hydrogen <=> Formate (R12754, EC 1.17.98.5). Catalysed by formate dehydrogenase (hydrogenase) / hydrogen-dependent carbon dioxide reductase: fdhF (PCO85_13875).
5,10-Methylenetetrahydrofolate <=> 5-Methyltetrahydrofolate. 5-Methyltetrahydrofolate + NAD+ <=> 5,10-Methylenetetrahydrofolate + NADH + H+ (R07168, EC 1.5.1.54). Catalysed by methylenetetrahydrofolate reductase (NADH): metF (PCO85_21865).
L-4-Hydroxyphenylglycine + L-Arginine + L-Serine <=> Nocardicin G. 5 ATP + 3 L-4-Hydroxyphenylglycine + L-Arginine + L-Serine + H2O <=> 5 AMP + 5 Diphosphate + Nocardicin G + L-4-Hydroxyphenylglycyl-L-arginine (R10880). Catalysed by MbtH protein: PCO85_14700.
Phosphoenolpyruvate <=> 3-Phosphonopyruvate (R00661, EC 5.4.2.9). Catalysed by phosphoenolpyruvate phosphomutase: PCO85_08040.
3-Phosphonopyruvate <=> Phosphonoacetaldehyde. 3-Phosphonopyruvate <=> Phosphonoacetaldehyde + CO2 (R04053, EC 4.1.1.82). Catalysed by phosphonopyruvate decarboxylase: aepY (PCO85_08035).
IMP <=> Inosine. IMP + H2O <=> Inosine + Orthophosphate (R01126, EC 3.1.3.-). Catalysed by GMP/IMP 5'-nucleotidase: yrfG.
Adenosine <=> Inosine. Adenosine + H2O <=> Inosine + Ammonia (R01560, EC 3.5.4.4). Catalysed by adenosine deaminase: add (PCO85_10965); purine-nucleoside/S-methyl-5'-thioadenosine phosphorylase / adenosine deaminase: yfiH.
Inosine <=> Hypoxanthine. Inosine + Orthophosphate <=> Hypoxanthine + alpha-D-Ribose 1-phosphate (R01863, EC 2.4.2.1). Catalysed by purine-nucleoside phosphorylase: deoD; purine-nucleoside/S-methyl-5'-thioadenosine phosphorylase / adenosine deaminase: yfiH; purine/pyrimidine-nucleoside phosphorylase: ppnP.
Thiamin monophosphate <=> Thiamine. Thiamin monophosphate + H2O <=> Thiamine + Orthophosphate (R02135, EC 3.1.3.100). Catalysed by ribosome biogenesis GTPase / thiamine phosphate phosphatase: rsgA (PCO85_20290).
2-trans,6-trans-Farnesal <=> Farnesoic acid. 2-trans,6-trans-Farnesal + NAD+ + H2O <=> Farnesoic acid + NADH + H+ (R08146, EC 1.2.1.3). Catalysed by aldehyde dehydrogenase (NAD+): PCO85_13635.
L-Threonine <=> 2-Oxobutanoate. L-Threonine <=> 2-Oxobutanoate + Ammonia (R00996, EC 4.3.1.19). Catalysed by threonine dehydratase: ilvA (PCO85_21720).
7,8-Dihydroneopterin 3'-triphosphate <=> 6-Pyruvoyltetrahydropterin. 7,8-Dihydroneopterin 3'-triphosphate <=> 6-Pyruvoyltetrahydropterin + Triphosphate (R04286, EC 4.2.3.12). Catalysed by 6-pyruvoyltetrahydropterin/6-carboxytetrahydropterin synthase: queD.
Ammonia <=> L-Glutamine. ATP + L-Glutamate + Ammonia <=> ADP + Orthophosphate + L-Glutamine (R00253, EC 6.3.1.2). Catalysed by glutamine synthetase: glnA (PCO85_00140).
(2R)-3-Sulfolactate <=> 3-Sulfopyruvate. (2R)-3-Sulfolactate + NAD+ <=> 3-Sulfopyruvate + NADH + H+ (R07136, EC 1.1.1.37). Catalysed by malate dehydrogenase: mdh.
4-Maleylacetoacetate <=> 4-Fumarylacetoacetate (R03181, EC 5.2.1.2). Catalysed by maleylacetoacetate isomerase: maiA (PCO85_02230).
3-Oxopropanoate <=> Acetyl-CoA. 3-Oxopropanoate + CoA + NAD+ <=> Acetyl-CoA + CO2 + NADH + H+ (R00705, EC 1.2.1.18, 1.2.1.27). Catalysed by malonate-semialdehyde dehydrogenase (acetylating) / methylmalonate-semialdehyde dehydrogenase: PCO85_04140.
3-Oxopropanoate <=> Acetyl-CoA. 3-Oxopropanoate + CoA + NADP+ <=> Acetyl-CoA + CO2 + NADPH + H+ (R00706, EC 1.2.1.18). Catalysed by malonate-semialdehyde dehydrogenase (acetylating) / methylmalonate-semialdehyde dehydrogenase: PCO85_04140.
O-Phospho-L-homoserine <=> L-Threonine. O-Phospho-L-homoserine + H2O <=> L-Threonine + Orthophosphate (R01466, EC 4.2.3.1). Catalysed by threonine synthase: thrC (PCO85_19730).
Reduced FMN <=> FMN. Reduced FMN + NAD+ <=> FMN + NADH + H+ (R05705, EC 1.5.1.36, 1.5.1.41). Catalysed by flavin reductase (NADH): hpaC (PCO85_15670); NAD(P)H-flavin reductase: fre (PCO85_01260).
1-Dephospho-KDO2-lipid A <=> 1-PEtN-KDO2-lipid A. Phosphatidylethanolamine + 1-Dephospho-KDO2-lipid A <=> Diacylglycerol + 1-PEtN-KDO2-lipid A (R12202, EC 2.7.8.43). Catalysed by lipid A ethanolaminephosphotransferase: eptA (PCO85_20890).
L-Serine <=> Pyruvate. L-Serine <=> Pyruvate + Ammonia (R00220, EC 4.3.1.17, 4.3.1.19). Catalysed by L-serine dehydratase: PCO85_10435, PCO85_15830; threonine dehydratase: ilvA.
3-Aminopropanal <=> beta-Alanine. 3-Aminopropanal + NAD+ + H2O <=> beta-Alanine + NADH + H+ (R00904, EC 1.2.1.3). Catalysed by aldehyde dehydrogenase (NAD+): PCO85_13635.
8-Amino-7-(carboxyamino)nonanoate <=> Dethiobiotin. 8-Amino-7-(carboxyamino)nonanoate + ATP <=> Dethiobiotin + ADP + Orthophosphate (R12934, EC 6.3.3.3). Catalysed by dethiobiotin synthetase: bioD.
Decaprenol phosphate + UDP-N-acetyl-D-glucosamine <=> GlcNAc-pyrophosphoryldecaprenol. UDP-N-acetyl-D-glucosamine + Decaprenol phosphate <=> UMP + GlcNAc-pyrophosphoryldecaprenol (R12075, EC 2.7.8.35). Catalysed by UDP-GlcNAc:undecaprenyl-phosphate/decaprenyl-phosphate GlcNAc-1-phosphate transferase: wecA (PCO85_21655).
S-Adenosyl-L-methionine <=> S-Adenosyl-L-homocysteine. S-Adenosyl-L-methionine + DNA cytosine <=> S-Adenosyl-L-homocysteine + 5-Methylcytosine in DNA (R04858, EC 2.1.1.37). Catalysed by DNA (cytosine-5)-methyltransferase 1: PCO85_03080, PCO85_17245, PCO85_17270.
1D-myo-Inositol 3-phosphate <=> myo-Inositol. 1D-myo-Inositol 3-phosphate + H2O <=> myo-Inositol + Orthophosphate (R01187, EC 3.1.3.25). Catalysed by myo-inositol-1(or 4)-monophosphatase: PCO85_11175, PCO85_16060, suhB (PCO85_16550).
N4-Acetylaminobutanal <=> 4-Acetamidobutanoate. N4-Acetylaminobutanal + NAD+ + H2O <=> 4-Acetamidobutanoate + NADH + H+ (R05050, EC 1.2.1.3). Catalysed by aldehyde dehydrogenase (NAD+): PCO85_13635.
gamma-L-Glutamylputrescine <=> gamma-Glutamyl-gamma-aminobutyraldehyde. gamma-L-Glutamylputrescine + H2O + Oxygen <=> gamma-Glutamyl-gamma-aminobutyraldehyde + Ammonia + Hydrogen peroxide (R07415, EC 1.4.3.-). Catalysed by gamma-glutamylputrescine oxidase: PCO85_04235.
6-Phospho-D-gluconate <=> 2-Dehydro-3-deoxy-6-phospho-D-gluconate. 6-Phospho-D-gluconate <=> 2-Dehydro-3-deoxy-6-phospho-D-gluconate + H2O (R02036, EC 4.2.1.12). Catalysed by phosphogluconate dehydratase: edd (PCO85_21475).
(S)-Malate <=> Pyruvate + CO2. (S)-Malate + NADP+ <=> Pyruvate + CO2 + NADPH + H+ (R00216, EC 1.1.1.40). Catalysed by malate dehydrogenase (oxaloacetate-decarboxylating)(NADP+): maeB (PCO85_04400).
sn-Glycerol 3-phosphate <=> 1-Acyl-sn-glycerol 3-phosphate. sn-Glycerol 3-phosphate + Acyl-CoA <=> 1-Acyl-sn-glycerol 3-phosphate + CoA (R00851, EC 2.3.1.15). Catalysed by glycerol-3-phosphate O-acyltransferase: plsB (PCO85_02815).
1-Acyl-sn-glycerol 3-phosphate <=> Phosphatidate. Phosphatidate + CoA <=> 1-Acyl-sn-glycerol 3-phosphate + Acyl-CoA (R02241, EC 2.3.1.51). Catalysed by 1-acyl-sn-glycerol-3-phosphate acyltransferase: PCO85_02200.
2-Hydroxy-7-methoxy-5-methyl-1-naphthoate <=> 2-Hydroxy-7-methoxy-5-methyl-1-naphthoyl-CoA. ATP + 2-Hydroxy-7-methoxy-5-methyl-1-naphthoate + CoA <=> AMP + Diphosphate + 2-Hydroxy-7-methoxy-5-methyl-1-naphthoyl-CoA (R10771, EC 6.2.1.43). Catalysed by 2-hydroxy-7-methoxy-5-methyl-1-naphthoate---CoA ligase: PCO85_04745.
2,5-Dioxopentanoate <=> 2-Oxoglutarate. 2,5-Dioxopentanoate + NADP+ + H2O <=> 2-Oxoglutarate + NADPH + H+ (R00264, EC 1.2.1.3). Catalysed by aldehyde dehydrogenase (NAD+): PCO85_13635.
(S)-1-Pyrroline-5-carboxylate <=> L-Proline. L-Proline + NAD+ <=> (S)-1-Pyrroline-5-carboxylate + NADH + H+ (R01248, EC 1.5.1.2). Catalysed by pyrroline-5-carboxylate reductase: PCO85_02685, proC.
1,6-Anhydro-N-acetyl-beta-muramate <=> N-Acetylmuramic acid 6-phosphate. ATP + 1,6-Anhydro-N-acetyl-beta-muramate + H2O <=> ADP + N-Acetylmuramic acid 6-phosphate (R12755, EC 2.7.1.170). Catalysed by anhydro-N-acetylmuramic acid kinase: anmK (PCO85_12240).
Prephenate <=> L-Arogenate. Oxaloacetate + L-Arogenate <=> L-Aspartate + Prephenate (R01731, EC 2.6.1.57). Catalysed by aromatic-amino-acid transaminase: PCO85_18840.
alpha-D-Glucose 6-phosphate <=> D-Glucose 1-phosphate. D-Glucose 1-phosphate <=> alpha-D-Glucose 6-phosphate (R00959, EC 5.4.2.2). Catalysed by phosphoglucomutase: pgm.
p-Cymene <=> p-Cumic alcohol. p-Cymene + Oxygen + 2 Reduced ferredoxin + 2 H+ <=> p-Cumic alcohol + 2 Oxidized ferredoxin + H2O (R05266, EC 1.14.15.25). Catalysed by p-cymene methyl-monooxygenase electron transfer component: PCO85_09610.
Pectin <=> Pectate. Pectin + n H2O <=> n Methanol + Pectate (R02362, EC 3.1.1.11). Catalysed by pectinesterase: PCO85_16600.
L-Ornithine <=> D-Ornithine (R00672, EC 5.1.1.10). Catalysed by amino-acid racemase: PCO85_07015.
L-Arogenate <=> L-Phenylalanine. L-Arogenate <=> L-Phenylalanine + H2O + CO2 (R00691, EC 4.2.1.51, 4.2.1.91). Catalysed by cyclohexadienyl dehydratase: PCO85_18825; chorismate mutase / prephenate dehydratase: pheA.
N-Acetyl-D-glucosamine <=> N-Acetyl-D-glucosamine 6-phosphate. ATP + N-Acetyl-D-glucosamine <=> ADP + N-Acetyl-D-glucosamine 6-phosphate (R01201, EC 2.7.1.59). Catalysed by N-acetylglucosamine kinase: nagK (PCO85_12565).
L-Ornithine <=> Putrescine. L-Ornithine <=> Putrescine + CO2 (R00670, EC 4.1.1.17). Catalysed by ornithine decarboxylase: PCO85_05740, speF (PCO85_13495).
GDP-4-dehydro-6-deoxy-D-mannose <=> GDP-L-fucose. GDP-L-fucose + NADP+ <=> GDP-4-dehydro-6-deoxy-D-mannose + NADPH + H+ (R05692, EC 1.1.1.271). Catalysed by GDP-L-fucose synthase: PCO85_15545.
UDP-glucuronate <=> UDP-D-galacturonate (R01385, EC 5.1.3.6). Catalysed by UDP-glucuronate 4-epimerase: PCO85_07565.
Hexadecanoic acid <=> Palmitoyl-CoA. ATP + Hexadecanoic acid + CoA <=> AMP + Palmitoyl-CoA + Diphosphate (R01280, EC 6.2.1.3). Catalysed by long-chain-fatty-acid---CoA ligase: fadD (PCO85_10475).
Ubiquinone + NADH + H+ => Ubiquinol + NAD+. Ubiquinone + NADH + H+ + 4 H+ <=> Ubiquinol + NAD+ + 4 H+ (R11945, EC 7.1.1.2). Catalysed by NADH-quinone oxidoreductase subunit A: PCO85_15010; NADH-quinone oxidoreductase subunit B: PCO85_15005; NADH-quinone oxidoreductase subunit E: nuoE (PCO85_14995); NADH-quinone oxidoreductase subunit F: nuoF (PCO85_14990); NADH-quinone oxidoreductase subunit G: nuoG (PCO85_14985); NADH-quinone oxidoreductase subunit H: nuoH (PCO85_14980); NADH-quinone oxidoreductase subunit I: nuoI (PCO85_14975); NADH-quinone oxidoreductase subunit J: nuoJ (PCO85_14970); NADH-quinone oxidoreductase subunit K: nuoK (PCO85_14965); NADH-quinone oxidoreductase subunit L: nuoL (PCO85_14960); NADH-quinone oxidoreductase subunit M: nuoM (PCO85_14955); NADH-quinone oxidoreductase subunit N: nuoN (PCO85_14950); NADH-quinone oxidoreductase subunit C/D: nuoC (PCO85_15000).
D-Ribose 5-phosphate <=> 5-Phospho-alpha-D-ribose 1-diphosphate. ATP + D-Ribose 5-phosphate <=> AMP + 5-Phospho-alpha-D-ribose 1-diphosphate (R01049, EC 2.7.6.1). Catalysed by ribose-phosphate pyrophosphokinase: prs (PCO85_11275).
2-Oxoadipate <=> Glutaryl-CoA. 2-Oxoadipate + CoA + NAD+ <=> Glutaryl-CoA + CO2 + NADH + H+ (R01933, EC 1.2.1.-). Catalysed by dihydrolipoyl dehydrogenase: lpdA; 2-oxoglutarate dehydrogenase E2 component (dihydrolipoamide succinyltransferase): odhB.
Malonyl-[acyl-carrier protein] + Hexadecanoyl-[acp] <=> 3-Oxostearoyl-[acp]. Hexadecanoyl-[acp] + Malonyl-[acyl-carrier protein] <=> 3-Oxostearoyl-[acp] + Acyl-carrier protein + CO2 (R07762, EC 2.3.1.179, 2.3.1.41). Catalysed by 3-oxoacyl-[acyl-carrier-protein] synthase I: fabB; 3-oxoacyl-[acyl-carrier-protein] synthase II: fabF.
3-Oxostearoyl-[acp] <=> (3R)-3-Hydroxyoctadecanoyl-[acyl-carrier protein]. 3-Oxostearoyl-[acp] + NADPH + H+ <=> (3R)-3-Hydroxyoctadecanoyl-[acyl-carrier protein] + NADP+ (R07763, EC 1.1.1.100). Catalysed by 3-oxoacyl-[acyl-carrier protein] reductase: PCO85_07890, fabG.
(3R)-3-Hydroxyoctadecanoyl-[acyl-carrier protein] <=> (2E)-Octadecenoyl-[acp]. (3R)-3-Hydroxyoctadecanoyl-[acyl-carrier protein] <=> (2E)-Octadecenoyl-[acp] + H2O (R07764, EC 2.3.1.-, 4.2.1.-). Catalysed by 3-hydroxyacyl-[acyl-carrier-protein] dehydratase: fabZ.
(2E)-Octadecenoyl-[acp] <=> Octadecanoyl-[acyl-carrier protein]. (2E)-Octadecenoyl-[acp] + NADH + H+ <=> Octadecanoyl-[acyl-carrier protein] + NAD+ (R07765, EC 1.3.1.9). Catalysed by enoyl-[acyl-carrier protein] reductase I: fabI.
Octanoic acid <=> [Lipoyl-carrier protein E2]-N6-octanoyl-L-lysine. ATP + Octanoic acid + Lipoyl-carrier protein E2 <=> [Lipoyl-carrier protein E2]-N6-octanoyl-L-lysine + AMP + Diphosphate (R12429, EC 6.3.1.20). Catalysed by lipoate---protein ligase: PCO85_12535.
Retinol <=> Retinal. Retinol + NAD+ <=> Retinal + NADH + H+ (R02124, EC 1.1.1.1). Catalysed by S-(hydroxymethyl)glutathione dehydrogenase / alcohol dehydrogenase: PCO85_08875.
CoA <=> Acyl-carrier protein. CoA + Apo-[acyl-carrier protein] <=> Adenosine 3',5'-bisphosphate + Acyl-carrier protein (R01625, EC 2.7.8.7). Catalysed by holo-[acyl-carrier protein] synthase: acpS (PCO85_16695); enterobactin synthetase component D / holo-[acyl-carrier protein] synthase: PCO85_02620, PCO85_14925.
Acyl-carrier protein <=> Pantetheine 4'-phosphate. Acyl-carrier protein + H2O <=> Pantetheine 4'-phosphate + Apo-[acyl-carrier protein] (R01623, EC 3.1.4.14). Catalysed by acyl carrier protein phosphodiesterase: PCO85_06350.
Pantetheine 4'-phosphate <=> Dephospho-CoA. Dephospho-CoA + H2O <=> Pantetheine 4'-phosphate + AMP (R03036, EC 3.6.1.9). Catalysed by nucleoside triphosphate diphosphatase: mazG (PCO85_18230).
Butanoyl-CoA <=> Acetoacetyl-CoA. Butanoyl-CoA + Acetoacetate <=> Butanoic acid + Acetoacetyl-CoA (R01365, EC 2.8.3.9). Catalysed by acetate CoA/acetoacetate CoA-transferase alpha subunit: atoD (PCO85_06955); acetate CoA/acetoacetate CoA-transferase beta subunit: PCO85_06950.
Acetoacetyl-CoA <=> Acetoacetate. Acetoacetyl-CoA + Acetate <=> Acetoacetate + Acetyl-CoA (R01359, EC 2.8.3.8). Catalysed by acetate CoA/acetoacetate CoA-transferase alpha subunit: atoD; acetate CoA/acetoacetate CoA-transferase beta subunit: PCO85_06950; acetate CoA-transferase: PCO85_14180.
Acetoacetyl-CoA <=> (S)-3-Hydroxybutanoyl-CoA. (S)-3-Hydroxybutanoyl-CoA + NADP+ <=> Acetoacetyl-CoA + NADPH + H+ (R01976, EC 1.1.1.157). Catalysed by 3-hydroxybutyryl-CoA dehydrogenase: PCO85_14930.
(S)-3-Hydroxybutanoyl-CoA <=> (R)-3-Hydroxybutanoyl-CoA (R03276, EC 5.1.2.3). Catalysed by 3-hydroxyacyl-CoA dehydrogenase / enoyl-CoA hydratase / 3-hydroxybutyryl-CoA epimerase: fadJ; 3-hydroxyacyl-CoA dehydrogenase / enoyl-CoA hydratase / 3-hydroxybutyryl-CoA epimerase / enoyl-CoA isomerase: fadB.
3-Oxopropanoate <=> beta-Alanine. beta-Alanine + 2-Oxoglutarate <=> 3-Oxopropanoate + L-Glutamate (R00908, EC 2.6.1.19, 2.6.1.55). Catalysed by 4-aminobutyrate aminotransferase: PCO85_11825; 4-aminobutyrate aminotransferase / (S)-3-amino-2-methylpropionate transaminase / 5-aminovalerate transaminase: gabT; taurine---2-oxoglutarate transaminase: PCO85_00675.
Propanoyl-CoA <=> Propanoyl phosphate. Propanoyl-CoA + Orthophosphate <=> Propanoyl phosphate + CoA (R00921, EC 2.3.1.8). Catalysed by phosphate acetyltransferase: pta.
Propanoyl-CoA <=> 2-Methylacetoacetyl-CoA. Propanoyl-CoA + Acetyl-CoA <=> CoA + 2-Methylacetoacetyl-CoA (R00927, EC 2.3.1.16). Catalysed by acetyl-CoA acyltransferase: fadA, fadI.
2,5-Dichloro-4-oxohex-2-enedioate <=> 2,5-Dichloro-carboxymethylenebut-2-en-4-olide. 2,5-Dichloro-carboxymethylenebut-2-en-4-olide + H2O <=> 2,5-Dichloro-4-oxohex-2-enedioate (R06835, EC 3.1.1.45). Catalysed by carboxymethylenebutenolidase: PCO85_00360.
Fumarate <=> L-Aspartate. L-Aspartate <=> Fumarate + Ammonia (R00490, EC 4.3.1.1). Catalysed by aspartate ammonia-lyase: aspA (PCO85_02415), aspA (PCO85_02785).
L-Glutamate <=> L-Glutamine. L-Glutamine + H2O <=> L-Glutamate + Ammonia (R00256, EC 6.3.5.5). Catalysed by carbamoyl-phosphate synthase large subunit: carB; carbamoyl-phosphate synthase small subunit: carA.
2-Oxoglutaramate <=> 2-Oxoglutarate. 2-Oxoglutaramate + H2O <=> 2-Oxoglutarate + Ammonia (R00269, EC 3.5.1.3). Catalysed by omega-amidase: PCO85_17885.
L-Glutamate <=> D-Glutamate (R00260, EC 5.1.1.3). Catalysed by glutamate racemase: murI (PCO85_21825).
2-Oxoglutarate <=> L-Glutamate. 2 L-Glutamate + NADP+ <=> L-Glutamine + 2-Oxoglutarate + NADPH + H+ (R00114, EC 1.4.1.13). Catalysed by glutamate synthase (NADPH) large chain: gltB; glutamate synthase (NADPH) small chain: PCO85_02045.
L-Glutamate <=> (S)-1-Pyrroline-5-carboxylate. (S)-1-Pyrroline-5-carboxylate + NAD+ + 2 H2O <=> L-Glutamate + NADH + H+ (R00707, EC 1.2.1.88). Catalysed by RHH-type transcriptional regulator, proline utilization regulon repressor / proline dehydrogenase / delta 1-pyrroline-5-carboxylate dehydrogenase: putA.
2-Hydroxy-3-oxopropanoate <=> 2-Dehydro-3-deoxy-D-glucarate. 2-Hydroxy-3-oxopropanoate + Pyruvate <=> 2-Dehydro-3-deoxy-D-glucarate (R03277, EC 4.1.2.20). Catalysed by 2-dehydro-3-deoxyglucarate aldolase: garL (PCO85_18260).
Glyoxylate <=> Glycolate. Glycolate + NADP+ <=> Glyoxylate + NADPH + H+ (R00465, EC 1.1.1.79). Catalysed by glyoxylate/hydroxypyruvate/2-ketogluconate reductase: ghrB; glyoxylate/hydroxypyruvate reductase: PCO85_13590.
(4R)-4-Hydroxy-2-oxoglutarate <=> L-erythro-4-Hydroxyglutamate. L-erythro-4-Hydroxyglutamate + 2-Oxoglutarate <=> (4R)-4-Hydroxy-2-oxoglutarate + L-Glutamate (R05052, EC 2.6.1.1). Catalysed by aspartate aminotransferase: PCO85_22010; aspartate aminotransferase: PCO85_12505.
L-erythro-4-Hydroxyglutamate <=> L-1-Pyrroline-3-hydroxy-5-carboxylate. L-1-Pyrroline-3-hydroxy-5-carboxylate + NAD+ + 2 H2O <=> L-erythro-4-Hydroxyglutamate + NADH + H+ (R04444, EC 1.2.1.88). Catalysed by RHH-type transcriptional regulator, proline utilization regulon repressor / proline dehydrogenase / delta 1-pyrroline-5-carboxylate dehydrogenase: putA.
L-erythro-4-Hydroxyglutamate <=> L-1-Pyrroline-3-hydroxy-5-carboxylate. L-1-Pyrroline-3-hydroxy-5-carboxylate + NADP+ + 2 H2O <=> L-erythro-4-Hydroxyglutamate + NADPH + H+ (R04445, EC 1.2.1.88). Catalysed by RHH-type transcriptional regulator, proline utilization regulon repressor / proline dehydrogenase / delta 1-pyrroline-5-carboxylate dehydrogenase: putA.
L-erythro-4-Hydroxyglutamate <=> L-4-Hydroxyglutamate semialdehyde. L-erythro-4-Hydroxyglutamate + NADH + H+ <=> L-4-Hydroxyglutamate semialdehyde + NAD+ + H2O (R05051, EC 1.2.1.88). Catalysed by RHH-type transcriptional regulator, proline utilization regulon repressor / proline dehydrogenase / delta 1-pyrroline-5-carboxylate dehydrogenase: putA.
(4R)-4-Hydroxy-2-oxoglutarate <=> L-erythro-4-Hydroxyglutamate. D-Aspartate + (4R)-4-Hydroxy-2-oxoglutarate <=> Oxaloacetate + L-erythro-4-Hydroxyglutamate (R05053, EC 2.6.1.21). Catalysed by D-alanine transaminase: PCO85_15425.
Pyridoxine <=> Pyridoxine phosphate. ATP + Pyridoxine <=> ADP + Pyridoxine phosphate (R01909, EC 2.7.1.35). Catalysed by pyridoxine kinase: pdxY (PCO85_12220).
Pyridoxine <=> Pyridoxine phosphate. Pyridoxine + Orthophosphate <=> Pyridoxine phosphate + H2O (R01911, EC 3.1.3.74). Catalysed by sugar-phosphatase / pyridoxal phosphatase: yigL (PCO85_21370).
Glycine <=> L-2-Amino-3-oxobutanoic acid. Acetyl-CoA + Glycine <=> CoA + L-2-Amino-3-oxobutanoic acid (R00371, EC 2.3.1.29). Catalysed by glycine C-acetyltransferase: PCO85_00420.
L-Threonine <=> L-2-Amino-3-oxobutanoic acid. L-Threonine + NAD+ <=> L-2-Amino-3-oxobutanoic acid + NADH + H+ (R01465, EC 1.1.1.103). Catalysed by threonine 3-dehydrogenase: tdh (PCO85_00415).
Ammonia <=> Hydroxylamine. Ammonia + NAD+ + H2O <=> Hydroxylamine + NADH + H+ (R00143, EC 1.7.99.1). Catalysed by hydroxylamine reductase: hcp (PCO85_09045).
Ammonia <=> Carbamoyl phosphate. ATP + Ammonia + HCO3- <=> ADP + Carbamoyl phosphate + H2O (R00150, EC 2.7.2.2). Catalysed by carbamate kinase: arcC (PCO85_13520).
Carbamoyl phosphate + Oxamate <=> Oxalureate. Carbamoyl phosphate + Oxamate <=> Orthophosphate + Oxalureate (R02937, EC 2.1.3.5). Catalysed by oxamate carbamoyltransferase: PCO85_17935.
L-Aspartate <=> D-Aspartate (R00491, EC 5.1.1.13). Catalysed by aspartate racemase: PCO85_13895.
Pyruvate <=> (S)-Lactate. (S)-Lactate + 2 Ferricytochrome c <=> Pyruvate + 2 Ferrocytochrome c + 2 H+ (R00196, EC 1.1.2.3). Catalysed by L-lactate dehydrogenase (cytochrome): lldD (PCO85_06670).
Acetate <=> Acetyl adenylate. ATP + Acetate <=> Diphosphate + Acetyl adenylate (R00316, EC 6.2.1.1). Catalysed by acetyl-CoA synthetase: acs.
Acetyl adenylate <=> Acetyl-CoA. Acetyl adenylate + CoA <=> AMP + Acetyl-CoA (R00236, EC 6.2.1.1). Catalysed by acetyl-CoA synthetase: acs.
Acetaldehyde <=> Acetate. Acetaldehyde + NAD+ + H2O <=> Acetate + NADH + H+ (R00710, EC 1.2.1.3). Catalysed by aldehyde dehydrogenase (NAD+): PCO85_13635.
Methylphosphonate <=> alpha-D-Ribose 1-methylphosphonate 5-triphosphate. ATP + Methylphosphonate <=> alpha-D-Ribose 1-methylphosphonate 5-triphosphate + Adenine (R10185, EC 2.7.8.37). Catalysed by alpha-D-ribose 1-methylphosphonate 5-triphosphate synthase subunit PhnL: phnL (PCO85_13690); alpha-D-ribose 1-methylphosphonate 5-triphosphate synthase subunit PhnI: PCO85_13705; alpha-D-ribose 1-methylphosphonate 5-triphosphate synthase subunit PhnH: phnH (PCO85_13710); alpha-D-ribose 1-methylphosphonate 5-triphosphate synthase subunit PhnG: phnG (PCO85_13715).
alpha-D-Ribose 1-methylphosphonate 5-triphosphate <=> alpha-D-Ribose 1-methylphosphonate 5-phosphate. alpha-D-Ribose 1-methylphosphonate 5-triphosphate + H2O <=> alpha-D-Ribose 1-methylphosphonate 5-phosphate + Diphosphate (R10186, EC 3.6.1.63). Catalysed by alpha-D-ribose 1-methylphosphonate 5-triphosphate diphosphatase: phnM (PCO85_13685).
alpha-D-Ribose 1-methylphosphonate 5-phosphate <=> alpha-D-Ribose 1,2-cyclic phosphate 5-phosphate. alpha-D-Ribose 1-methylphosphonate 5-phosphate + S-Adenosyl-L-methionine + Reduced acceptor <=> alpha-D-Ribose 1,2-cyclic phosphate 5-phosphate + Methane + L-Methionine + 5'-Deoxyadenosine + Acceptor (R10204, EC 4.7.1.1). Catalysed by alpha-D-ribose 1-methylphosphonate 5-phosphate C-P lyase: PCO85_13700.
alpha-D-Ribose 1,2-cyclic phosphate 5-phosphate <=> D-Ribose 1,5-bisphosphate. alpha-D-Ribose 1,2-cyclic phosphate 5-phosphate + H2O <=> D-Ribose 1,5-bisphosphate (R10205, EC 3.1.4.55). Catalysed by phosphoribosyl 1,2-cyclic phosphate phosphodiesterase: phnP (PCO85_13675).
D-Ribose 1,5-bisphosphate <=> 5-Phospho-alpha-D-ribose 1-diphosphate. D-Ribose 1,5-bisphosphate + ATP <=> 5-Phospho-alpha-D-ribose 1-diphosphate + ADP (R06836, EC 2.7.4.23). Catalysed by ribose 1,5-bisphosphokinase: phnN (PCO85_13680).
Acetyl phosphate <=> Acetate. Acetyl phosphate + H2O <=> Acetate + Orthophosphate (R00317, EC 3.6.1.7). Catalysed by acylphosphatase: yccX (PCO85_15910).
Pyruvate <=> Acetyl-CoA. Acetyl-CoA + Formate <=> CoA + Pyruvate (R00212, EC 2.3.1.54). Catalysed by formate C-acetyltransferase: pflB (PCO85_04690), pflB (PCO85_09180).
Pyruvate <=> (R)-Lactate. (R)-Lactate + NAD+ <=> Pyruvate + NADH + H+ (R00704, EC 1.1.1.28). Catalysed by D-lactate dehydrogenase (quinone): dld (PCO85_09570); D-lactate dehydrogenase: PCO85_12010.
Pyruvate <=> L-Cysteine. L-Cysteine + H2O <=> Hydrogen sulfide + Pyruvate + Ammonia (R00782, EC 4.4.1.13, 4.4.1.28). Catalysed by cysteine-S-conjugate beta-lyase: metC; L-cysteine desulfidase: PCO85_06535.
L-Cystine <=> Thiocysteine. L-Cystine + H2O <=> Pyruvate + Ammonia + Thiocysteine (R02408, EC 4.4.1.13). Catalysed by cysteine-S-conjugate beta-lyase: metC.
L-Cysteate <=> 3-Sulfopyruvate. L-Cysteate + 2-Oxoglutarate <=> 3-Sulfopyruvate + L-Glutamate (R02433, EC 2.6.1.1). Catalysed by aspartate aminotransferase: PCO85_22010; aspartate aminotransferase: PCO85_12505.
Pyruvate <=> D-Alanine. D-Alanine + 2-Oxoglutarate <=> Pyruvate + D-Glutamate (R01148, EC 2.6.1.21). Catalysed by D-alanine transaminase: PCO85_15425.
D-Alanine <=> D-Alanyl-D-alanine. ATP + 2 D-Alanine <=> ADP + Orthophosphate + D-Alanyl-D-alanine (R01150, EC 6.3.2.4). Catalysed by D-alanine-D-alanine ligase: ddlA (PCO85_04110), PCO85_19375.
D-Alanine <=> O-D-Alanyl-poly(ribitol phosphate). ATP + D-Alanine + Poly(ribitol phosphate) <=> AMP + Diphosphate + O-D-Alanyl-poly(ribitol phosphate) (R02718, EC 6.1.1.13). Catalysed by D-alanine--poly(phosphoribitol) ligase subunit 1: PCO85_08730, PCO85_08735.
Pyruvate <=> D-Alanine. D-Amino acid + Pyruvate <=> 2-Oxo acid + D-Alanine (R01344, EC 2.6.1.21). Catalysed by D-alanine transaminase: PCO85_15425.
Pyruvate <=> Mercaptopyruvate. Mercaptopyruvate + Thioredoxin <=> Hydrogen sulfide + Pyruvate + Thioredoxin disulfide (R03105, EC 2.8.1.2). Catalysed by thiosulfate/3-mercaptopyruvate sulfurtransferase: sseA (PCO85_16490).
L-Cysteine <=> D-Cysteine (R00903, EC 5.1.1.10). Catalysed by amino-acid racemase: PCO85_07015.
3-Sulfinylpyruvate <=> 3-Sulfino-L-alanine. 3-Sulfino-L-alanine + 2-Oxoglutarate <=> 3-Sulfinylpyruvate + L-Glutamate (R02619, EC 2.6.1.1). Catalysed by aspartate aminotransferase: PCO85_22010; aspartate aminotransferase: PCO85_12505.
L-Cysteine + [Enzyme]-cysteine <=> [Enzyme]-S-sulfanylcysteine. [Enzyme]-cysteine + L-Cysteine <=> [Enzyme]-S-sulfanylcysteine + L-Alanine (R07460, EC 2.8.1.7). Catalysed by cysteine desulfurase: PCO85_16535, nifS (PCO85_20170).
3-Sulfino-L-alanine <=> Hypotaurine. 3-Sulfino-L-alanine <=> Hypotaurine + CO2 (R02466, EC 4.1.1.15). Catalysed by glutamate decarboxylase: PCO85_04970.
Taurine <=> L-Cysteate. L-Cysteate <=> Taurine + CO2 (R01682, EC 4.1.1.15). Catalysed by glutamate decarboxylase: PCO85_04970.
Taurine <=> Sulfoacetaldehyde. Taurine + 2-Oxoglutarate <=> Sulfoacetaldehyde + L-Glutamate (R01684, EC 2.6.1.55). Catalysed by taurine---2-oxoglutarate transaminase: PCO85_00675.
Sulfoacetaldehyde <=> 2-Hydroxyethanesulfonate. Sulfoacetaldehyde + NADPH + H+ <=> 2-Hydroxyethanesulfonate + NADP+ (R02600, EC 1.1.1.313). Catalysed by sulfoacetaldehyde reductase: PCO85_00670.
Pyruvate <=> (R)-Lactate. (R)-Lactate + Quinone <=> Pyruvate + Hydroquinone (R11591, EC 1.1.5.12). Catalysed by D-lactate dehydrogenase (quinone): dld.
Mercaptopyruvate <=> L-Cysteine. L-Cysteine + 2-Oxoglutarate <=> Mercaptopyruvate + Glutamate (R00896, EC 2.6.1.1). Catalysed by aspartate aminotransferase: PCO85_22010; aspartate aminotransferase: PCO85_12505.
Methylglyoxal <=> Hydroxyacetone. Methylglyoxal + NADPH + H+ <=> Hydroxyacetone + NADP+ (R02528, EC 1.1.1.-). Catalysed by NADP-dependent alcohol dehydrogenase: yqhD (PCO85_20575).
Phosphoenolpyruvate <=> Pyruvate. Nucleoside triphosphate + Pyruvate <=> NDP + Phosphoenolpyruvate (R02320, EC 2.7.1.40). Catalysed by pyruvate kinase: pyk, pykF.
Oxaloacetate <=> L-Aspartate. L-Aspartate + H2O + Oxygen <=> Oxaloacetate + Ammonia + Hydrogen peroxide (R00357, EC 1.4.3.16). Catalysed by L-aspartate oxidase: nadB.
2-Oxoglutarate <=> Succinyl-CoA. 2-Oxoglutarate + CoA + NAD+ <=> Succinyl-CoA + CO2 + NADH + H+ (R08549, EC 1.2.1.105). Catalysed by 2-oxoglutarate dehydrogenase E1 component: sucA; dihydrolipoyl dehydrogenase: lpdA; 2-oxoglutarate dehydrogenase E2 component (dihydrolipoamide succinyltransferase): odhB.
L-Glutamine <=> D-Glutamine (R00579, EC 5.1.1.10). Catalysed by amino-acid racemase: PCO85_07015.
Long-chain acyl-[acyl-carrier protein] <=> 5'-Methylthioadenosine. Acyl-[acyl-carrier protein] + S-Adenosyl-L-methionine <=> Acyl-carrier protein + 5'-Methylthioadenosine + N-Acyl-L-homoserine lactone (R08940, EC 2.3.1.184). Catalysed by acyl homoserine lactone synthase: PCO85_05085, PCO85_05125.
5'-Methylthioadenosine <=> 5'-S-Methyl-5'-thioinosine. 5'-Methylthioadenosine + H2O <=> 5'-S-Methyl-5'-thioinosine + Ammonia (R09660, EC 3.5.4.31). Catalysed by 5-methylthioadenosine/S-adenosylhomocysteine deaminase: PCO85_21585.
